One subsystem of Oribacterium_sp._P6A1_[OrispP6A1_FD]-draft (thh32/MiMiC2), a genome-scale metabolic model of Oribacterium sp. P6A1: 15 reactions and 5 genes.

1. (S)-malate hydro-lyase (fumarate-forming), EC 4.2.1.2
   L-Malate <-> H2O + Fumarate  (cytosol)
   Genes: scaffold00005_95428_94094 or scaffold00005_119950_121356
   KEGG R01082; MetaNetX MNXR99705

2. citrate hydroxymutase, EC 4.2.1.3, 4.2.1.4
   Citrate <-> Isocitrate  (cytosol)
   Genes: scaffold00001_296840_294711 and scaffold00033_13388_14332
   KEGG R01324; MetaNetX MNXR95384

3. Isocitrate:NADP+ oxidoreductase (decarboxylating), EC 1.1.1.42
   NADP + Isocitrate -> CO2 + 2-Oxoglutarate + NADPH  (cytosol)
   Genes: scaffold00001_303284_302289
   KEGG R00267; MetaNetX MNXR100781

4. Isocitrate:NADP+ oxidoreductase (decarboxylating), EC 1.1.1.42
   NADP + Isocitrate <-> H+ + NADPH + Oxalosuccinate  (cytosol)
   Genes: scaffold00001_303284_302289
   KEGG R01899; MetaNetX MNXR105340

5. oxalosuccinate carboxy-lyase (2-oxoglutarate-forming), EC 1.1.1.42
   H+ + Oxalosuccinate -> CO2 + 2-Oxoglutarate  (cytosol)
   Genes: scaffold00001_303284_302289
   KEGG R00268; MetaNetX MNXR105305

6. Isocitrate:NADP+ oxidoreductase, EC 1.1.1.42
   NADP + D-threo-Isocitric acid <-> H+ + NADPH + Oxalosuccinate  (cytosol)
   Genes: scaffold00001_303284_302289

7. Isocitrate:NADP+ oxidoreductase, EC 1.1.1.42
   NADP + D-erythro-Isocitric acid <-> H+ + NADPH + Oxalosuccinate  (cytosol)
   Genes: scaffold00001_303284_302289

8. isocitrate hydro-lyase (cis-aconitate-forming), EC 4.2.1.3, 4.2.1.4
   Isocitrate <-> H2O + cis-Aconitate  (cytosol)
   Genes: scaffold00001_296840_294711 and scaffold00033_13388_14332
   KEGG R01900; MetaNetX MNXR95387

9. citrate hydro-lyase (cis-aconitate-forming), EC 4.2.1.3, 4.2.1.4
   Citrate <-> H2O + cis-Aconitate  (cytosol)
   Genes: scaffold00001_296840_294711 and scaffold00033_13388_14332
   KEGG R01325; MetaNetX MNXR95386

10. isocitrate hydro-lyase (cis-aconitate-forming), EC 4.2.1.3, 4.2.1.4
   D-threo-Isocitric acid <-> H2O + cis-Aconitate  (cytosol)
   Genes: scaffold00001_296840_294711 and scaffold00033_13388_14332

11. isocitrate hydro-lyase (cis-aconitate-forming), EC 4.2.1.3, 4.2.1.4
   D-erythro-Isocitric acid <-> H2O + cis-Aconitate  (cytosol)
   Genes: scaffold00001_296840_294711 and scaffold00033_13388_14332

12. citrate hydroxymutase, EC 4.2.1.3, 4.2.1.4
   Citrate <-> D-threo-Isocitric acid  (cytosol)
   Genes: scaffold00001_296840_294711 and scaffold00033_13388_14332

13. Isocitrate:NADP+ oxidoreductase (decarboxylating), EC 1.1.1.42
   NADP + D-threo-Isocitric acid -> CO2 + 2-Oxoglutarate + NADPH  (cytosol)
   Genes: scaffold00001_303284_302289

14. citrate hydroxymutase, EC 4.2.1.3, 4.2.1.4
   Citrate <-> D-erythro-Isocitric acid  (cytosol)
   Genes: scaffold00001_296840_294711 and scaffold00033_13388_14332

15. Isocitrate:NADP+ oxidoreductase (decarboxylating), EC 1.1.1.42
   NADP + D-erythro-Isocitric acid -> CO2 + 2-Oxoglutarate + NADPH  (cytosol)
   Genes: scaffold00001_303284_302289

Genes: scaffold00001_303284_302289, scaffold00005_95428_94094, scaffold00005_119950_121356, scaffold00001_296840_294711, scaffold00033_13388_14332

Subsystem: TCA cycle VI (Helicobacter)